Cardiolipin Biosynthesis CL(i-14:0/a-17:0/i-14:0/a-15:0) (SMP0061574, PW062526)

Organism: Homo sapiens
Category: Disease

Description
Cardiolipin (CL) is an important component of the inner mitochondrial membrane where it constitutes about 20% of the total lipid composition. It is essential for the optimal function of numerous enzymes that are involved in mitochondrial energy metabolism. (Wikipedia) Cardiolipin biosynthesis occurs mainly in the mitochondria, but there also exists an alternative synthesis route for CDP-diacylglycerol that takes place in the endoplasmic reticulum. This second route may supplement this pathway. All membrane-localized enzymes are coloured dark green in the image. First, dihydroxyacetone phosphate (or glycerone phosphate) from glycolysis is used by the cytosolic enzyme glycerol-3-phosphate dehydrogenase [NAD(+)] to synthesize sn-glycerol 3-phosphate. Second, the mitochondrial outer membrane enzyme glycerol-3-phosphate acyltransferase esterifies an acyl-group to the sn-1 position of sn-glycerol 3-phosphate to form 1-acyl-sn-glycerol 3-phosphate (lysophosphatidic acid or LPA). Third, the enzyme 1-acyl-sn-glycerol-3-phosphate acyltransferase converts LPA into phosphatidic acid (PA or 1,2-diacyl-sn-glycerol 3-phosphate) by esterifying an acyl-group to the sn-2 position of the glycerol backbone. PA is then transferred to the inner mitochondrial membrane to continue cardiolipin synthesis. Fourth, magnesium-dependent phosphatidate cytidylyltransferase catalyzes the conversion of PA into CDP-diacylglycerol. Fifth, CDP-diacylglycerol--glycerol-3-phosphate 3-phosphatidyltransferase synthesizes phosphatidylglycerophosphate (PGP). Sixth, phosphatidylglycerophosphatase and protein-tyrosine phosphatase dephosphorylates PGP to form phosphatidylglycerol (PG). Last, cardiolipin synthase catalyzes the synthesis of cardiolipin by transferring a phosphatidyl group from a second CDP-diacylglycerol to PG. It requires a divalent metal cation cofactor. Newly synthesized cardiolipins undergo remodeling, a process carried out by the enzyme tafazzin. A mutated tafazzin gene disrupts this post-synthetic remodeling and causes Barth syndrome (BTHS), an X-linked human disease (PMID: 16973164). BTHS patients seem to lack acyl specificity and consequently, many potential cardiolipin species can exist (PMID: 16226238).

Proteins
Phosphatidate cytidylyltransferase 2 (CDS2, O95674); Cardiolipin synthase (CRLS1, Q9UJA2); CDP-diacylglycerol--glycerol-3-phosphate 3-phosphatidyltransferase, mitochondrial (PGS1, Q32NB8); Glycerol-3-phosphate acyltransferase 1, mitochondrial (GPAM, Q9HCL2); Glycerol-3-phosphate dehydrogenase [NAD(+)], cytoplasmic (GPD1, P21695); Phosphatidylglycerophosphatase and protein-tyrosine phosphatase 1 (PTPMT1, Q8WUK0); 1-acyl-sn-glycerol-3-phosphate acyltransferase epsilon (AGPAT5, Q9NUQ2)

Metabolites
Anteisoheptadecanoyl-CoA; CDP-DG(i-14:0/a-15:0); CDP-DG(i-14:0/a-17:0); CL(i-14:0/a-17:0/i-14:0/a-15:0); Coenzyme A; Cytidine monophosphate; Cytidine triphosphate; Dihydroxyacetone phosphate; Glycerol 3-phosphate; Hydrogen Ion; Isotetradecanoyl-CoA; LPA(i-14:0/0:0); NAD; NADH; PA(i-14:0/a-17:0); PG(i-14:0/a-17:0); PGP(i-14:0/a-17:0); Phosphate; Pyrophosphate; Water

Steps
1. NADH + Dihydroxyacetone phosphate + Hydrogen Ion => NAD + Glycerol 3-phosphate; catalysed by Glycerol-3-phosphate dehydrogenase [NAD(+)], cytoplasmic (GPD1)
2. Isotetradecanoyl-CoA + Glycerol 3-phosphate => Coenzyme A + LPA(i-14:0/0:0); catalysed by Glycerol-3-phosphate acyltransferase 1, mitochondrial (GPAM)
3. LPA(i-14:0/0:0) + Anteisoheptadecanoyl-CoA => Coenzyme A + PA(i-14:0/a-17:0); catalysed by 1-acyl-sn-glycerol-3-phosphate acyltransferase epsilon (AGPAT5)
4. PA(i-14:0/a-17:0) + Cytidine triphosphate => CDP-DG(i-14:0/a-17:0) + Pyrophosphate; catalysed by Phosphatidate cytidylyltransferase 2 (CDS2); EC 2.7.7.41
5. CDP-DG(i-14:0/a-17:0) + Glycerol 3-phosphate => Cytidine monophosphate + PGP(i-14:0/a-17:0); catalysed by CDP-diacylglycerol--glycerol-3-phosphate 3-phosphatidyltransferase, mitochondrial (PGS1); EC 2.7.8.5
6. Water + PGP(i-14:0/a-17:0) => PG(i-14:0/a-17:0) + Phosphate; catalysed by Phosphatidylglycerophosphatase and protein-tyrosine phosphatase 1 (PTPMT1)
7. PG(i-14:0/a-17:0) + CDP-DG(i-14:0/a-15:0) => Cytidine monophosphate + CL(i-14:0/a-17:0/i-14:0/a-15:0); catalysed by Cardiolipin synthase (CRLS1)

Linked pathways
Glycolysis via Dihydroxyacetone phosphate

References
PMID 16678169, PMID 21173190, PMID 22409430, PMID 18238778, PMID 16460752, PMID 24549054, PMID 7772607, PMID 14702039, PMID 17974005